Model Exported from COBRA Toolbox (emilpaulitz/PCM): Cysteine and methionine metabolism
Organism: an organism or community that the file does not name
24 reactions and 26 genes.

1. ATP:L-aspartate 4-phosphotransferase, EC 2.7.2.4
   Adenosine 5-triphosphate + Aspartate → Adenosine 5-diphosphate + Aspartyl-4-phosphate  (chloroplast)
   Genes: ATIshikawa_1G38020 or ATIshikawa_3G11090 or ATIshikawa_4G27230 or ATIshikawa_5G21040

2. L-Aspartate-4-semialdehyde:NADP+ oxidoreductase (phosphorylating), EC 1.2.1.11
   NADP+ + Orthophosphate + Aspartate 4-semialdehyde ⇌ NADPH + H+, proton + Aspartyl-4-phosphate  (chloroplast)

3. L-Cysteine:2-oxoglutarate aminotransferase, EC 2.6.1.1
   alpha-Ketoglutarate, 2-Oxoglutarate + H+, proton + Cysteine ⇌ Glutamate + Mercaptopyruvate  (chloroplast)
   Genes: ATIshikawa_2G22170 or ATIshikawa_4G39510

4. 3-Phosphoserine:2-oxoglutarate aminotransferase, EC 2.6.1.52
   alpha-Ketoglutarate, 2-Oxoglutarate + O-Phosphoserine ⇌ Glutamate + 3-Phosphohydroxypyruvate  (chloroplast)
   Genes: ATIshikawa_2G17880 or ATIshikawa_4G43150

5. 3-Phospho-D-glycerate:NAD+ 2-oxidoreductase, EC 1.1.1.95
   NAD+ + 3-Phosphoglycerate ⇌ NADH + H+, proton + 3-Phosphohydroxypyruvate  (chloroplast)
   Genes: ATIshikawa_1G26550 or ATIshikawa_3G28670 or ATIshikawa_4G41740

6. L-Homoserine:NAD+ oxidoreductase, EC 1.1.1.3
   NAD+ + Homoserine ⇌ NADH + H+, proton + Aspartate 4-semialdehyde  (chloroplast)
   Genes: ATIshikawa_1G38020 or ATIshikawa_4G27230

7. L-homoserine:NADP+ oxidoreductase, EC 1.1.1.3
   NADP+ + Homoserine ⇌ NADPH + H+, proton + Aspartate 4-semialdehyde  (chloroplast)
   Genes: ATIshikawa_1G38020 or ATIshikawa_4G27230

8. O-phospho-L-serine:hydrogen-sulfide 2-amino-2-carboxyethyltransferase, EC 2.5.1.47
   H+, proton + Hydrosulfide + O-Phosphoserine → Orthophosphate + Cysteine  (chloroplast)
   Genes: ATIshikawa_2G42930

9. CTH synthase, EC 2.5.1.48
   Cysteine + O-Phosphohomoserine → Orthophosphate + Cystathionine  (chloroplast)
   Genes: ATIshikawa_3G10130

10. O-succinyl-L-homoserine succinate-lyase (adding cysteine), EC 2.5.1.48
   Cysteine + O-Succinyl-L-homoserine ⇌ Cystathionine + Succinate  (chloroplast)
   Note: Imported from aragem model, gpr from Uniprot

11. L-serine hydro-lyase (adding homocysteine; L-cystathionine-forming), EC 4.2.1.22
   Serine + Homocysteine ⇌ H2O, water + Cystathionine  (chloroplast)
   Genes: GRMZM2G569855_T02.CDS or GRMZM2G155323_T02.CDS or GRMZM2G082185_T01.CDS or GRMZM2G569855_T01.CDS or GRMZM2G155323_T01.CDS
   Note: Evidence and GPR from Uniprot or BRENDA

12. D-cysteine sulfide-lyase (deaminating; pyruvate-forming), EC 4.4.1.15
   H2O, water + D-Cysteine → Ammonia + Pyruvate + H+, proton + Hydrosulfide  (chloroplast)
   Note: Imported from aragem model, gpr from Uniprot

13. O4-succinyl-L-homoserine:hydrogen sulfide S-(3-amino-3-carboxypropyl)transferase;, EC 2.5.1.48
   H+, proton + Hydrosulfide + O-Succinyl-L-homoserine → Homocysteine + Succinate  (chloroplast)
   Note: Imported from aragem model, gpr from Uniprot

14. 5-Methyltetrahydropteroyltri-L-glutamate:L-homocysteine S-methyltransferase, EC 2.1.1.14
   Homocysteine + 5-Methyltetrahydropteroyltri-L-glutamate → L-Methionine + Tetrahydropteroyltri-L-glutamate  (chloroplast)
   Genes: ATIshikawa_5G28410

15. ATP:L-methionine S-adenosyltransferase, EC 2.5.1.6
   H2O, water + Adenosine 5-triphosphate + L-Methionine → Orthophosphate + Diphosphate, Pyrophosphate + S-Adenosylmethionine  (chloroplast)
   Genes: GRMZM2G120302_T02.CDS or GRMZM2G120302_T01.CDS
   Note: Evidence and GPR from Uniprot or BRENDA

16. succinyl-CoA:L-homoserine O-succinyltransferase, EC 2.3.1.46
   H+, proton + Homoserine + Succinyl-CoA ⇌ CoA + O-Succinyl-L-homoserine  (chloroplast)
   Genes: unknown gene

17. O-succinyl-L-homoserine succinate-lyase (deaminating; 2-oxobutanoate-forming), EC 2.5.1.48
   H2O, water + O-Succinyl-L-homoserine → Ammonia + 2-Oxobutanoate + Succinate  (chloroplast)
   Note: Imported from aragem model, gpr from Uniprot

18. O3-acetyl-L-serine:hydrogen-sulfide 2-amino-2-carboxyethyltransferase;, EC 2.5.1.47
   Hydrosulfide + O-Acetyl-L-serine → Acetate + Cysteine  (chloroplast)
   Genes: ATIshikawa_2G42930

19. cysteine racemase, EC 5.1.1.10
   Cysteine → D-Cysteine  (chloroplast)
   Genes: unknown gene
   Note: Evidence and GPR from Uniprot or BRENDA

20. S-adenosyl-L-homocysteine hydrolase, EC 3.13.2.1
   H2O, water + Adenosylhomocysteine → Homocysteine + Adenosine  (chloroplast)
   Genes: Potri.001G320500 or Potri.017G059400
   Note: Evidence and GPR from Uniprot or BRENDA

21. 3-mercaptopyruvate:sulfide sulfurtransferase, EC 2.8.1.2
   Mercaptopyruvate + Thioredoxin → Pyruvate + 2 H+, proton + Hydrosulfide + Thioredoxin disulfide  (chloroplast)
   Note: Evidence and GPR from Uniprot or BRENDA

22. H-Ser kinase, EC 2.7.1.39
   Adenosine 5-triphosphate + Homoserine → Adenosine 5-diphosphate + H+, proton + O-Phosphohomoserine  (chloroplast)
   Genes: ATIshikawa_2G17550

23. O-acetyl-L-serine:thiosulfate 2-amino-2-carboxyethyltransferase, EC 2.5.1.144
   O-Acetyl-L-serine + Thiosulfate → Acetate + H+, proton + S-Sulfo-L-cysteine  (chloroplast)
   Genes: At3g03630
   Note: Imported from aragem model, gpr from Uniprot

24. L-serine hydro-lyase, EC 4.3.1.17
   Serine → H2O, water + Dehydroalanine  (chloroplast)
   Genes: P25306
   Note: Evidence and GPR from Uniprot or BRENDA